A KEGG organism pathway
Organism: Burkholderia pseudomallei TSV202 (Prokaryotes > Bacteria > Betaproteobacteria > Burkholderia)
Genes are placed on KEGG's reference pathway by orthology. The organism may not use every step.

## Reactions
* L-4-Hydroxyphenylglycine + L-Arginine + L-Serine => Nocardicin G. 5 ATP + 3 L-4-Hydroxyphenylglycine + L-Arginine + L-Serine + H2O <=> 5 AMP + 5 Diphosphate + Nocardicin G + L-4-Hydroxyphenylglycyl-L-arginine (R10880). Catalysed by MbtH protein: X994_5864, X994_956, X994_888.
* L-Aspartate => 4-Phospho-L-aspartate. ATP + L-Aspartate <=> ADP + 4-Phospho-L-aspartate (R00480, EC 2.7.2.4). Catalysed by aspartate kinase: X994_255.
* Sulfate => Adenylyl sulfate. ATP + Sulfate <=> Diphosphate + Adenylyl sulfate (R00529, EC 2.7.7.4). Catalysed by sulfate adenylyltransferase subunit 1: cysN (X994_1774); sulfate adenylyltransferase subunit 2: cysD (X994_367), cysD (X994_1775).
* Pyruvate + L-Aspartate 4-semialdehyde => (2S,4S)-4-Hydroxy-2,3,4,5-tetrahydrodipicolinate. L-Aspartate 4-semialdehyde + Pyruvate <=> (2S,4S)-4-Hydroxy-2,3,4,5-tetrahydrodipicolinate + H2O (R10147, EC 4.3.3.7). Catalysed by 4-hydroxy-tetrahydrodipicolinate synthase: dapA (X994_179), X994_1795, dapA (X994_2349).
* (2S,4S)-4-Hydroxy-2,3,4,5-tetrahydrodipicolinate => 2,3,4,5-Tetrahydrodipicolinate. 2,3,4,5-Tetrahydrodipicolinate + NAD+ + H2O <=> (2S,4S)-4-Hydroxy-2,3,4,5-tetrahydrodipicolinate + NADH + H+ (R04198, EC 1.17.1.8). Catalysed by 4-hydroxy-tetrahydrodipicolinate reductase: dapB (X994_3211).
* (2S,4S)-4-Hydroxy-2,3,4,5-tetrahydrodipicolinate => 2,3,4,5-Tetrahydrodipicolinate. 2,3,4,5-Tetrahydrodipicolinate + NADP+ + H2O <=> (2S,4S)-4-Hydroxy-2,3,4,5-tetrahydrodipicolinate + NADPH + H+ (R04199, EC 1.17.1.8). Catalysed by 4-hydroxy-tetrahydrodipicolinate reductase: dapB.

## Other genes on the map
* asd (X994_5405): aspartate-semialdehyde dehydrogenase [K00133; EC 1.2.1.11]

This pathway is Monobactam biosynthesis - Burkholderia pseudomallei TSV202.
KEGG pathway but00261
Class: Metabolism > Biosynthesis of other secondary metabolites
